AGORA2 Helicobacter pylori HP250AFiV: Xenobiotics metabolism
Organism: Helicobacter pylori HP250AFiV
19 reactions and 12 genes.
Reactions are grouped by the subsystem they have in other AGORA2 strains.

- Aldophosphamide + H+ + NADH ⇌ Alcophosphamide + NAD+ in the cytoplasm. alcophosphamide:NAD+ oxidoreductase, encoded by WP_025448456.1 or HMPREF1440_RS07605 or HMPREF1440_RS02605.
- H2O + NAD+ + o-Formylbenzoic acid ⇌ 2 H+ + NADH + Phthalate in the cytoplasm. 2-carboxybenzaldehyde dehydrogenase, encoded by WP_001949375.1 or HMPREF1440_RS07430.
- cis-3-Chloro-2-propene-1-ol + NAD+ ⇌ cis-3-Chloroallyl aldehyde + H+ + NADH in the cytoplasm. cis-3-Chloro-2-propene-1-ol:NAD+ oxidoreductase, encoded by HMPREF1440_RS02605 or HMPREF1440_RS07605 or WP_025448456.1.
- 5-Deoxy-5-fluorocytidine + H2O + H+ ⇌ 5-Deoxy-5-fluorouridine + Ammonium in the cytoplasm. 5-deoxy-5-fluorocytidine aminohydrolase, encoded by HMPREF1440_RS06500.
- formaldehyde + Mycothiol + NAD+ ⇌ H+ + NADH + S-Formylmycothiol in the cytoplasm. formaldehyde:NAD+ oxidoreductase (mycothiol-formylating), encoded by HMPREF1440_RS07430 or WP_001949375.1.
- 5-Fluorouracil + H+ + 5-Phospho-alpha-D-ribose 1-diphosphate ⇌ 5-Fluorouridine monophosphate + Diphosphate in the cytoplasm. 5-fluorouridine monophosphate:diphosphate phospho-alpha-D-ribosyl-transferase, encoded by WP_025448335.1.
- ATP + Guanidinoethyl methyl phosphate ⇌ ADP + H+ + N-Phosphoguanidinoethyl methyl phosphate in the cytoplasm. ATP:guanidinoethyyl-methyl-phosphate phosphotransferase, encoded by HMPREF1440_RS09645.
- Chloral Hydrate + H+ + NADH → Trichloroethanol + H2O + NAD+ in the cytoplasm. Trichloroethanol:NAD+ Oxidoreductase (EC 1.1.1.1), encoded by WP_025448456.1 or HMPREF1440_RS02605 or HMPREF1440_RS07605.
- 2-Hydroxy-4-hydroxymethyl-benzaldehyde + H2O + NAD+ ⇌ 4-Hydroxymethylsalicylate + 2 H+ + NADH in the cytoplasm. 4-Hydroxymethylsalicylaldehyde: NAD+ Oxidoreductase, encoded by WP_001949375.1 or HMPREF1440_RS07430.
- 1-Hydroxy-2-naphthaldehyde + H2O + NAD+ ⇌ 1-Hydroxy-2-naphthoate + 2 H+ + NADH in the cytoplasm. 1-Hydroxy-2-naphthaldehyde: NAD+ Oxidoreductase, encoded by WP_001949375.1 or HMPREF1440_RS07430.
- 4-Hydroxy-5-phenyltetrahydro-1,3-oxazin-2-one + NAD+ ⇌ 5-Phenyl-1,3-oxazinane-2,4-dione + H+ + NADH in the cytoplasm. 4-hydroxy-5-phenyltetrahydro-1,3-oxazin-2-one:NAD+ oxidoreductase, encoded by WP_025448456.1 or HMPREF1440_RS02605 or HMPREF1440_RS07605.
- ATP + Deoxy-5-methylcytidylate ⇌ 5-Methyldeoxycytidine diphosphate + ADP in the cytoplasm. ATP:5-methyldeoxycytidine-5-phosphate phosphotransferase, encoded by WP_001949268.1.
- H2O + 2-Hydroxy-3-methylbenzaldehyde + NAD+ ⇌ 3-Methylsalicylate + 2 H+ + NADH in the cytoplasm. 3-Methylsalicylaldehyde: NAD+ Oxidoreductase, encoded by WP_001949375.1 or HMPREF1440_RS07430.
- 1-Naphthaldehyde + H2O + NAD+ ⇌ alpha-Naphthoic acid + 2 H+ + NADH in the cytoplasm. 1-Naphthaldehyde: NAD+ Oxidoreductase, encoded by WP_001949375.1 or HMPREF1440_RS07430.
- 2-Naphthaldehyde + H2O + NAD+ ⇌ beta-Naphthoic acid + 2 H+ + NADH in the cytoplasm. 2-Naphthaldehyde: NAD+ Oxidoreductase, encoded by HMPREF1440_RS07430 or WP_001949375.1.
- 2-Phenyl-1,3-propanediol monocarbamate + NAD+ ⇌ 3-Carbamoyl-2-phenylpropionaldehyde + H+ + NADH in the cytoplasm. 2-phenyl-1,3-propanediol monocarbamate:NAD+ oxidoreductase, encoded by HMPREF1440_RS07605 or HMPREF1440_RS02605 or WP_025448456.1.
- NAD+ + trans-3-Chloro-2-propene-1-ol ⇌ H+ + NADH + trans-3-Chloroallyl aldehyde in the cytoplasm. trans-3-Chloro-2-propene-1-ol:NAD+ oxidoreductase, encoded by HMPREF1440_RS02605 or HMPREF1440_RS07605 or WP_025448456.1.
- 6-Thioinosine 5-monophosphate + H2O + NAD+ ⇌ 6-Thioxanthine 5-monophosphate + H+ + NADH in the cytoplasm. 6-thioinosine 5-monophosphate:NAD+ oxidoreductase, encoded by WP_001949838.1.
- ATP + Viomycin ⇌ ADP + H+ + O-Phosphoviomycin in the cytoplasm. ATP:viomycin O-phosphotransferase, encoded by HMPREF1440_RS06010 or WP_001949169.1.

Genes: WP_025448456.1, HMPREF1440_RS07605, HMPREF1440_RS02605, WP_001949375.1, HMPREF1440_RS07430, HMPREF1440_RS06500, WP_025448335.1, HMPREF1440_RS09645, WP_001949268.1, WP_001949838.1, HMPREF1440_RS06010, WP_001949169.1